One subsystem of P3_C11 (Mvgnu/glyclact), a genome-scale metabolic model of an organism or community that the file does not name: 6 reactions and 5 genes.
The model file names no subsystems; reactions are grouped by the subsystem or pathway that their identifiers have in BiGG, VMH, KEGG or MetaCyc, so a group may be only a fragment of its pathway.

reaction | equation | compartment | EC | gene rule | PMID
Dihydropyrimidinase (5,6-dihydrouracil) | 5,6-dihydrouracil + H2O -> N-Carbamoyl-beta-alanine + H+ | cytosol | 3.5.2.2 | FEBAMMCA_01742 | -
B-ureidopropionase | N-Carbamoyl-beta-alanine + H2O + 2 H+ -> Beta-Alanine + CO2 + Ammonium | cytosol | 3.5.1.6 | FEBAMMCA_01745 | -
Dihydropyrimidinase (dihydrothymine) | 5,6-Dihydrothymine + H2O -> 3-Ureidoisobutyrate + H+ | cytosol | 3.5.2.2 | FEBAMMCA_01742 | -
Beta-ureidopropionase (D-3-amino-isobutanoate forming) | 3-Ureidoisobutyrate + H2O + 2 H+ -> D-3-Amino-isobutanoate + CO2 + Ammonium | cytosol | - | FEBAMMCA_02344 | -
Dihydrouracil dehydrogenase (NADP) | 5,6-dihydrouracil + NADP+ <-> H+ + NADPH + Uracil | cytosol | 1.3.1.2 | FEBAMMCA_01746 and FEBAMMCA_01747 | -
Dihydrothymin dehydrogenase (NADP) | 5,6-Dihydrothymine + NADP+ <-> H+ + NADPH + Thymine | cytosol | 1.3.1.2 | FEBAMMCA_01746 and FEBAMMCA_01747 | -

Genes: FEBAMMCA_02344, FEBAMMCA_01742, FEBAMMCA_01746, FEBAMMCA_01747, FEBAMMCA_01745

Subsystem: Pyrimidine catabolism